# O-Antigen repeat unit biosynthesis - Shewanella sp. W3-18-1
KEGG pathway shw00542
Organism: Shewanella sp. W3-18-1 (Prokaryotes > Bacteria > other Gammaproteobacteria > Shewanella)
Genes are placed on KEGG's reference pathway by orthology. The organism may not use every step.
Class: Metabolism > Glycan biosynthesis and metabolism

O-antigen is a repetitive glycan polymer synthesized as the most variable part in the lipopolysaccharide (LPS) biosynthesis (map00541). Structural diversity of O-antigen repeat units results from genetic diversity as summarized here for completely sequenced Escherichia coli genomes, many of which are for pathogenic strains.

Genes:
* Sputw3181_1477: undecaprenyl-phosphate alpha-N-acetylglucosaminyl 1-phosphatetransferase [K02851; EC 2.7.8.33, 2.7.8.35]
